Protein export - Staphylococcus aureus subsp. aureus Z172 (MRSA/VISA)
KEGG pathway sauz03060
Organism: Staphylococcus aureus subsp. aureus Z172 (MRSA/VISA) (Prokaryotes > Bacteria > Bacilli > Staphylococcus)
Projected from a reference pathway through KEGG orthologs, so not all of it need apply to this organism.
Class: Genetic Information Processing > Folding, sorting and degradation

[Genes]
- secY (SAZ172_2329): Preprotein translocase secY subunit [K03076]
- SAZ172_2772: Preprotein translocase SecY2 subunit [K03076]
- secE (SAZ172_0537): Preprotein translocase subunit SecE [K03073]
- secG (SAZ172_0789): Preprotein translocase subunit SecG [K03075]
- secDF (SAZ172_1649): Protein-export membrane protein SecD / Protein-export membrane protein SecF [K12257]
- SAZ172_1650: Preprotein translocase subunit YajC [K03210]
- SAZ172_2194: Inner membrane protein translocase component YidC, short form OxaI-like protein [K03217]
- secA (SAZ172_0763): Protein export cytoplasm protein SecA ATPase RNA helicase [K03070; EC 7.4.2.8]
- SAZ172_2768: Protein export cytoplasm protein SecA2 ATPase RNA helicase [K03070; EC 7.4.2.8]
- ffh (SAZ172_1241): Signal recognition particle, subunit Ffh SRP54 [K03106; EC 3.6.5.4]
- ftsY (SAZ172_1239): Signal recognition particle receptor protein FtsY (alpha subunit) [K03110]
- SAZ172_0349: Twin-arginine translocation protein TatAd [K03116]
- SAZ172_0348: Twin-arginine translocation protein TatCd [K03118]
- spsA (SAZ172_0905): Signal peptidase I [K03100; EC 3.4.21.89]
- spsB (SAZ172_0906): Signal peptidase I [K03100; EC 3.4.21.89]
- lspA (SAZ172_1199): Lipoprotein signal peptidase [K03101; EC 3.4.23.36]
